AGORA2 Streptococcus pneumoniae PCS125219: Cholesterol metabolism
Organism: Streptococcus pneumoniae PCS125219
3 reactions and 2 genes.

1. Dimethylallyltranstransferase (DMATT), EC 2.5.1.1
   Dimethylallyl diphosphate + Isopentenyl diphosphate → Geranyl diphosphate + Diphosphate  (cytosol)
   Genes: unknown genes and PCS125219_RS13800
   Rhea 22411; KEGG R01658; MetaNetX MNXR97512

2. Geranyltranstransferase (GRTT), EC 2.5.1.10
   Geranyl diphosphate + Isopentenyl diphosphate → Farnesyl diphosphate + Diphosphate  (cytosol)
   Genes: unknown genes and PCS125219_RS13800
   Rhea 19364; KEGG R02003; MetaNetX MNXR99634

3. Farnesyltranstransferase (Trans, Trans, Cis-Geranylgeranyl Diphosphate-Generating) (FT), EC 2.5.1.-
   Farnesyl diphosphate + Isopentenyl diphosphate → Diphosphate + trans,trans,cis-Geranylgeranyl diphosphate  (cytosol)
   Genes: PCS125219_RS04065
   MetaNetX MNXR99666